One subsystem of iEco1288_CFTO73 (laurashub/BMI206IndividualProject), a genome-scale metabolic model of an organism or community that the file does not name: 22 reactions and 26 genes.

reaction | equation | compartment | EC | gene rule | PMID
3-deoxy-D-arabino-heptulosonate 7-phosphate synthetase | D-Erythrose 4-phosphate + H2O + Phosphoenolpyruvate -> 2-Dehydro-3-deoxy-D-arabino-heptonate 7-phosphate + Phosphate | cytosol | 4.1.2.15 | (c3122) or (c0830) or (c2100) or (c1200) | -
3-dehydroquinate synthase | 2-Dehydro-3-deoxy-D-arabino-heptonate 7-phosphate -> 3-Dehydroquinate + Phosphate | cytosol | - | c4159 | -
3-dehydroquinate dehydratase, irreversible | 3-Dehydroquinate -> 3-Dehydroshikimate + H2O | cytosol | 4.2.1.10 | c2088 | -
shikimate dehydrogenase | 3-Dehydroshikimate + H+ + NADPH <-> NADP+ + Shikimate | cytosol | 1.1.1.25 | (c4042) or (c2087) | -
shikimate kinase | ATP + Shikimate -> ADP + H+ + Shikimate 5-phosphate | cytosol | 2.7.1.71 | (c4160) or (c0495) | -
3-phosphoshikimate 1-carboxyvinyltransferase | Phosphoenolpyruvate + Shikimate 5-phosphate <-> 5-O-(1-Carboxyvinyl)-3-phosphoshikimate + Phosphate | cytosol | 2.5.1.19 | c1046 | -
chorismate synthase | 5-O-(1-Carboxyvinyl)-3-phosphoshikimate -> chorismate + Phosphate | cytosol | 4.2.3.5 | c2875 | -
anthranilate synthase | chorismate + L-Glutamine -> Anthranilate + L-Glutamate + H+ + Pyruvate | cytosol | 4.1.3.27 | (c1729 and c1730) or (c2419) | -
acetyl-CoA:anthranilate acetyltransferase | Acetyl-CoA + Anthranilate -> N-Acetylanthranilate + CoA | cytosol | 2.3.1.118 | c1895 | -
anthranilate phosphoribosyltransferase | Anthranilate + 5-Phospho-alpha-D-ribose 1-diphosphate -> Diphosphate + N-(5-Phospho-D-ribosyl)anthranilate | cytosol | 2.4.2.18 | c1729 | -
phosphoribosylanthranilate isomerase (irreversible) | N-(5-Phospho-D-ribosyl)anthranilate -> 1-(2-Carboxyphenylamino)-1-deoxy-D-ribulose 5-phosphate | cytosol | 5.3.1.24 | c5733 | -
indole-3-glycerol-phosphate synthase | 1-(2-Carboxyphenylamino)-1-deoxy-D-ribulose 5-phosphate + H+ -> C'-(3-Indolyl)-glycerol 3-phosphate + CO2 + H2O | cytosol | 4.1.1.48 | c5733 | -
tryptophan synthase (indoleglycerol phosphate) | C'-(3-Indolyl)-glycerol 3-phosphate + L-Serine -> Glyceraldehyde 3-phosphate + H2O + L-Tryptophan | cytosol | 4.2.1.20 | c1725 and c1726 | -
Tryptophanase (L-tryptophan) | H2O + L-Tryptophan <-> Indole + Ammonium + Pyruvate | cytosol | 4.1.99.1 | c4631 | -
tryptophan synthase (indole) | Indole + L-Serine -> H2O + L-Tryptophan | cytosol | 4.2.1.20 | c1725 and c1726 | -
tryptophan synthase (indoleglycerol phosphate) | C'-(3-Indolyl)-glycerol 3-phosphate -> Glyceraldehyde 3-phosphate + Indole | cytosol | 4.2.1.20 | c1725 and c1726 | -
phenylalanine transaminase | 2-Oxoglutarate + L-Phenylalanine <-> L-Glutamate + Phenylpyruvate | cytosol | 2.6.1.58 | (c1070) or (c5031) or (c4692) | -
tyrosine transaminase | 2-Oxoglutarate + L-Tyrosine <-> 3-(4-Hydroxyphenyl)pyruvate + L-Glutamate | cytosol | 2.6.1.5 | (c5031) or (c1070) | -
chorismate mutase | chorismate -> Prephenate | cytosol | 5.4.99.5 | (c3120) or (c3121) | -
prephenate dehydrogenase | NAD+ + Prephenate -> 3-(4-Hydroxyphenyl)pyruvate + CO2 + NADH | cytosol | 1.3.1.12 | c3121 | -
prephenate dehydratase | H+ + Prephenate -> CO2 + H2O + Phenylpyruvate | cytosol | 4.2.1.51 | c3120 | -
phospho-L-tyrosine phosphatase (periplasmic) | H2O + Phosphotyrosine -> Phosphate + L-Tyrosine | periplasm | - | c5045 | -

Subsystem: Tyrosine, Tryptophan, and Phenylalanine Metabolism